Bartonella bacilliformis KC583 SEED model (ModelSEED/ProjectNotebooks): genome-scale metabolic model of Bartonella bacilliformis KC583
File Bartonella bacilliformis KC583.xml in the GitHub repository ModelSEED/ProjectNotebooks.

The model has 779 reactions, 769 metabolites and 420 genes. Metabolites by compartment: cytosol 652, extracellular 117.

Subsystems (reactions, genes):
- Reactions with no subsystem: 463, 258
- Exchange and demand reactions: 59, 0
- Fatty Acid Biosynthesis FASII: 33, 16
- pyrimidine conversions: 16, 8
- TCA Cycle: 13, 11
- De Novo Purine Biosynthesis: 11, 13
- KDO2-Lipid A biosynthesis: 10, 9
- Coenzyme A Biosynthesis: 9, 7
- Arginine Biosynthesis: 8, 7
- Purine conversions: 8, 8
- Riboflavin, FMN and FAD metabolism: 8, 5
- Ubiquinone Biosynthesis: 7, 7
- Common Pathway For Synthesis of Aromatic Compounds (DAHP synthase to chorismate): 7, 8
- NAD and NADP cofactor biosynthesis global: 6, 5
- Mevalonate Branch of Isoprenoid Biosynthesis: 6, 4
- Pyridoxin (Vitamin B6) Biosynthesis: 6, 5
- Lysine Biosynthesis DAP Pathway: 6, 7
- Thiamin biosynthesis: 6, 6
- Folate Biosynthesis: 6, 4
- Glycolysis and Gluconeogenesis: 5, 5
- Glutamine, Glutamate, Aspartate and Asparagine Biosynthesis: 5, 5
- Pentose phosphate pathway: 4, 3
- Pterin biosynthesis: 4, 1
- Proline Synthesis: 4, 3
- Branched-Chain Amino Acid Biosynthesis: 4, 1
- Formaldehyde assimilation: Ribulose monophosphate pathway: 4, 3
- Glycerol and Glycerol-3-phosphate Uptake and Utilization: 4, 2
- Sialic Acid Metabolism: 3, 2
- Pyruvate metabolism II: acetyl-CoA, acetogenesis from pyruvate: 3, 3
- Isoprenoid Biosynthesis: 3, 2
- Pyruvate metabolism I: anaplerotic reactions, PEP: 3, 3
- MLST: 3, 2
- Inositol catabolism: 2, 1
- Alanine biosynthesis: 2, 2
- Threonine and Homoserine Biosynthesis: 2, 2
- Carotenoids: 2, 2
- Glycine cleavage system: 2, 3
- Methylcitrate cycle: 2, 1
- Glutathione synthesis: 2, 2
- Pyruvate Alanine Serine Interconversions: 1, 2
- Isoleucine degradation: 1, 1
- Methicillin resistance in Staphylococci: 1, 1
- Polyamine Metabolism: 1, 1
- D-ribose utilization: 1, 1
- Nudix proteins (nucleoside triphosphate hydrolases): 1, 1
- Serine Biosynthesis: 1, 1
- Protein Acetylation and Deacetylation in Bacteria: 1, 1
- Di-Inositol-Phosphate biosynthesis: 1, 1
- Sucrose Metabolism: 1, 1
- Protection from Reactive Oxygen Species: 1, 1
- Leucine Degradation and HMG-CoA Metabolism: 1, 1
- One-carbon metabolism by tetrahydropterines: 1, 1
- Glycerolipid and Glycerophospholipid Metabolism in Bacteria: 1, 1
- Calvin-Benson cycle: 1, 1
- Cobalamin synthesis: 1, 1
- Coenzyme B12 biosynthesis: 1, 2
- Serine-glyoxylate cycle: 1, 1
- Menaquinone and Phylloquinone Biosynthesis: 1, 1
- Respiratory dehydrogenases 1: 1, 3
- tRNA processing: 1, 5
- Succinate dehydrogenase: 1, 4
- Fermentations: Mixed acid: 1, 1
- Methionine Biosynthesis: 1, 1
- Glu-tRNA(Gln) transamidation: 1, 1
- Chorismate Synthesis: 1, 1
- tRNA modification Archaea Henri: 1, 1
- Biotin biosynthesis: 1, 1

Biomass reaction Biomass: 40 H2O + 40 ATP + 3.5966e-06 NAD + 3.21316e-06 NADP + 3.11643e-06 CoA + 1.35281e-05 PPi + 3.04081e-06 FAD + 9.67867e-06 Pyridoxal phosphate + 5.9673e-06 S-Adenosyl-L-methionine + 6.88137e-06 AMP + 4.329e-05 Mn2+ + 5.39898e-06 GDP + 3.663e-05 Zn2+ + 4.57875e-06 GTP + 7.39426e-06 CMP + 2.48016e-05 Sulfate + 4.96032e-06 CTP + 5.62873e-06 TPP + 3.77929e-05 Cu2+ + 5.95238e-05 Ca2+ + 5.37461e-06 Tetrahydrofolate + 5.93754e-06 CDP + 6.80272e-05 Cl- + 6.57722e-06 GMP + 4.03551e-05 Co2+ + 1.50789e-06 Calomide + 5.0551e-06 10-Formyltetrahydrofolate + 6.10501e-05 K+ + 6.33232e-06 Riboflavin + 9.92063e-05 Mg + 1.60875e-05 Spermidine + 5.20996e-06 5-Methyltetrahydrofolate + 6.76407e-05 Bactoprenyl diphosphate + 4.2517e-05 Fe2+ + 4.2517e-05 fe3 + 0.025 DNA + 0.05 mRNA + 0.5 Protein + 6.66933e-06 ACP + 3.39167e-06 2-Demethylmenaquinone 8 + 1.49844e-05 core oligosaccharide lipid A + 3.32535e-06 Menaquinone 8 + 3.34672e-05 phosphatidylethanolamine dioctadecanoyl + 3.27955e-06 Ubiquinone-8 + 3.15338e-05 Peptidoglycan polymer (n subunits) + 3.47705e-05 Diisoheptadecanoylphosphatidylethanolamine + 3.47705e-05 Dianteisoheptadecanoylphosphatidylethanolamine => 40 ADP + 40 Phosphate + 40 H+ + 1.50789e-06 Dimethylbenzimidazole + 1.50789e-06 Cobinamide + Biomass + 6.66933e-06 apo-ACP + 3.15338e-05 Peptidoglycan polymer (n-1 subunits)